filtered-Reactions.tbl (DriesClose/Validation-PaRMMoSaHN): NAD salvage pathway II (PNC IV cycle)
Organism: an organism or community that the file does not name
4 reactions and 2 genes.

1. ATP:nicotinamide-nucleotide adenylyltransferase, EC 2.7.7.18
   ATP + Nicotinamide ribonucleotide ⇌ PPi + NAD  (cytosol)
   Genes: HFBJIN_02880

2. ATP:nicotinamide-nucleotide adenylyltransferase, EC 2.7.7.18
   ATP + Nicotinate ribonucleotide ⇌ PPi + Deamido-NAD  (cytosol)
   Genes: HFBJIN_02880

3. deamido-NAD+:ammonia ligase (AMP-forming), EC 6.3.5.1
   NH3 + ATP + Deamido-NAD → PPi + 2 H+ + NAD + AMP  (cytosol)
   Genes: HFBJIN_05665

4. Deamido-NAD+:L-glutamine amido-ligase (AMP-forming), EC 6.3.5.1
   H2O + ATP + L-Glutamine + Deamido-NAD → PPi + 2 H+ + NAD + L-Glutamate + AMP  (cytosol)
   Genes: HFBJIN_05665